One subsystem of KBase model GCF_000233715.2, a genome-scale metabolic model of Desulfoscipio gibsoniae DSM 7213: 4 reactions and 6 genes.
The model file names no subsystems; reactions are grouped by the subsystem or pathway that their identifiers have in BiGG, VMH, KEGG or MetaCyc, so a group may be only a fragment of its pathway.

1. Na+/Proline-L symporter
   L-Proline [extracellular space] + Na+ [extracellular space] <-> L-Proline [cytosol] + Na+ [cytosol]
   Genes: DESGI_RS06700 and DESGI_RS22065

2. L-lactate reversible transport via proton symport
   H+ [extracellular space] + L-Lactate [extracellular space] <-> H+ [cytosol] + L-Lactate [cytosol]
   Genes: DESGI_RS20010

3. phosphate transport in/out via three Na+ symporter, EC 2.A.58.-.-
   Phosphate [extracellular space] + 3 Na+ [extracellular space] <-> Phosphate [cytosol] + 3 Na+ [cytosol]
   Genes: DESGI_RS10165 and DESGI_RS17445 and DESGI_RS17605

4. calcium transport in/out via proton antiporter, EC 2.A.19.-.-
   Ca2+ [extracellular space] + H+ [cytosol] -> Ca2+ [cytosol] + H+ [extracellular space]

Genes: DESGI_RS06700, DESGI_RS22065, DESGI_RS20010, DESGI_RS10165, DESGI_RS17445, DESGI_RS17605

Subsystem: Transport, extracellular